Megasphaera_elsdenii (ChildrenGutMicrobialGEMs): Lysine biosynthesis
Organism: Megasphaera elsdenii
7 reactions.

reaction | equation | compartment | EC | gene rule | PMID
rxn01972: N6-Acetyl-LL-2,6-diaminoheptanedioate amidohydrolase | H2O + N-acetyl-LL-2,6-diaminopimelate ⇌ Acetate + LL-2,6-Diaminopimelate | cyrosol | 3.5.1.47 | - | -
rxn01974: LL-2,6-Diaminoheptanedioate 2-epimerase | LL-2,6-Diaminopimelate ⇌ meso-2,6-Diaminopimelate | cyrosol | 5.1.1.7 | - | -
rxn02011: UDP-N-acetylmuramoyl-L-alanyl-D-glutamate:meso-2,6- | ATP + meso-2,6-Diaminopimelate + UDP-N-acetylmuramoyl-L-alanyl-D-glutamate → H+ + ADP + Phosphate + UDP-N-acetylmuramoyl-L-alanyl-D-gamma-glutamyl-meso-2-6-diaminopimelate | cyrosol | 6.3.2.13 | - | -
rxn03164: UDP-N-acetylmuramoyl-L-alanyl-D-glutamyl-meso-2,6- | ATP + UDP-N-acetylmuramoyl-L-alanyl-D-gamma-glutamyl-meso-2-6-diaminopimelate + Ala-Ala → H+ + ADP + Phosphate + UDP-N-acetylmuramoyl-L-alanyl-D-glutamyl-6-carboxy-L-lysyl-D-alanyl- D-alanine | cyrosol | 6.3.2.10 | - | -
rxn00313: meso-2,6-Diaminoheptanedioate carboxy-lyase | H+ + meso-2,6-Diaminopimelate ⇌ CO2 + L-Lysine | cyrosol | 4.1.1.20 | - | -
rxn07441: LL-2,6-diaminoheptanedioate:2-oxoglutarate aminotransferase | 2-Oxoglutarate + LL-2,6-Diaminopimelate → H+ + H2O + L-Glutamate + tetrahydrodipicolinate | cyrosol | 2.6.1.83 | - | -
rxn03012 | L-2-Amino-6-oxopimelate → H+ + H2O + tetrahydrodipicolinate | cyrosol | 3.5.99.- | unknown gene | -